# Metabolic pathways - Natronorubrum aibiense (part 5 of 6)
KEGG pathway nas01100
Organism: Natronorubrum aibiense (Prokaryotes > Archaea > Methanobacteriota > Natronorubrum)
Projected from a reference pathway through KEGG orthologs, so not all of it need apply to this organism.

Further reactions
* Hexadecanoic acid <=> Palmitoyl-CoA. ATP + Hexadecanoic acid + CoA <=> AMP + Palmitoyl-CoA + Diphosphate (R01280, EC 6.2.1.3). Catalysed by long-chain-fatty-acid---CoA ligase: GCU68_04660, GCU68_06800, GCU68_13795, GCU68_15610, GCU68_17860.
* Ubiquinone + NADH + H+ => Ubiquinol + NAD+. Ubiquinone + NADH + H+ + 4 H+ <=> Ubiquinol + NAD+ + 4 H+ (R11945, EC 7.1.1.2). Catalysed by NADH-quinone oxidoreductase subunit A: GCU68_11255; NADH-quinone oxidoreductase subunit B: GCU68_11260; NADH-quinone oxidoreductase subunit H: GCU68_11270; NADH-quinone oxidoreductase subunit I: GCU68_11275; NADH-quinone oxidoreductase subunit J: GCU68_11280, GCU68_11285; NADH-quinone oxidoreductase subunit K: nuoK (GCU68_11290); NADH-quinone oxidoreductase subunit L: nuoL (GCU68_11295); NADH-quinone oxidoreductase subunit N: nuoN (GCU68_11305); NADH-quinone oxidoreductase subunit C/D: GCU68_11265.
* D-Ribose 5-phosphate <=> 5-Phospho-alpha-D-ribose 1-diphosphate. ATP + D-Ribose 5-phosphate <=> AMP + 5-Phospho-alpha-D-ribose 1-diphosphate (R01049, EC 2.7.6.1). Catalysed by ribose-phosphate pyrophosphokinase: GCU68_06660.
* Thiosulfate <=> Sulfate. Thiosulfate + 5 H2O + 8 Ferricytochrome c <=> 2 Sulfate + 8 Ferrocytochrome c + 10 H+ (R10151). Catalysed by S-sulfosulfanyl-L-cysteine sulfohydrolase: GCU68_17325, GCU68_19000.
* D-Ribose 5-phosphate + D-Glyceraldehyde 3-phosphate + L-Glutamine <=> Pyridoxal phosphate. D-Ribose 5-phosphate + D-Glyceraldehyde 3-phosphate + L-Glutamine <=> Pyridoxal phosphate + L-Glutamate + 3 H2O + Orthophosphate (R10089, EC 4.3.3.6). Catalysed by pyridoxal 5'-phosphate synthase pdxS subunit: pdxS (GCU68_08800); pyridoxal 5'-phosphate synthase pdxT subunit: pdxT (GCU68_07820).
* 2-Oxoadipate <=> Glutaryl-CoA. 2-Oxoadipate + CoA + NAD+ <=> Glutaryl-CoA + CO2 + NADH + H+ (R01933, EC 1.2.1.-). Catalysed by dihydrolipoyl dehydrogenase: lpdA.
* Cadaverine <=> N-Hydroxycadaverine. Cadaverine + FADH2 + Oxygen <=> N-Hydroxycadaverine + FAD + H2O (R13598, EC 1.14.13.-). Catalysed by putrescine/cadaverine/1,3-diaminopropane N-hydroxylase: GCU68_17905.
* 3-Oxostearoyl-[acp] <=> (3R)-3-Hydroxyoctadecanoyl-[acyl-carrier protein]. 3-Oxostearoyl-[acp] + NADPH + H+ <=> (3R)-3-Hydroxyoctadecanoyl-[acyl-carrier protein] + NADP+ (R07763, EC 1.1.1.100). Catalysed by 3-oxoacyl-[acyl-carrier protein] reductase: GCU68_00545, GCU68_01880, GCU68_02655, GCU68_03310, GCU68_04160, GCU68_09030, GCU68_11530, GCU68_12105, GCU68_18695, GCU68_19355.
* Octanoic acid <=> [Lipoyl-carrier protein E2]-N6-octanoyl-L-lysine. ATP + Octanoic acid + Lipoyl-carrier protein E2 <=> [Lipoyl-carrier protein E2]-N6-octanoyl-L-lysine + AMP + Diphosphate (R12429, EC 6.3.1.20). Catalysed by lipoate---protein ligase: GCU68_01965.
* Acetoacetyl-CoA <=> (S)-3-Hydroxybutanoyl-CoA. (S)-3-Hydroxybutanoyl-CoA + NADP+ <=> Acetoacetyl-CoA + NADPH + H+ (R01976, EC 1.1.1.157). Catalysed by 3-hydroxybutyryl-CoA dehydrogenase: GCU68_17845, GCU68_19325, GCU68_19450, GCU68_20400.
* (R)-3-Hydroxybutanoyl-CoA <=> Poly-beta-hydroxybutyrate. n (R)-3-Hydroxybutanoyl-CoA <=> Poly-beta-hydroxybutyrate + n CoA (R04254, EC 2.3.1.304). Catalysed by poly[(R)-3-hydroxyalkanoate] polymerase subunit PhaC: phaC (GCU68_00540); poly[(R)-3-hydroxyalkanoate] polymerase subunit PhaE: GCU68_00535.
* 3-Oxopropanoate <=> beta-Alanine. beta-Alanine + 2-Oxoglutarate <=> 3-Oxopropanoate + L-Glutamate (R00908, EC 2.6.1.19, 2.6.1.55). Catalysed by 4-aminobutyrate aminotransferase: GCU68_01370, GCU68_14130; taurine---2-oxoglutarate transaminase: GCU68_18590, GCU68_18725, GCU68_19380.
* Propanoyl-CoA <=> 2-Methylacetoacetyl-CoA. Propanoyl-CoA + Acetyl-CoA <=> CoA + 2-Methylacetoacetyl-CoA (R00927, EC 2.3.1.16). Catalysed by acetyl-CoA acyltransferase: GCU68_04615, GCU68_16470, GCU68_17850.
* L-Glutamate <=> L-Glutamine. L-Glutamine + H2O <=> L-Glutamate + Ammonia (R00256, EC 3.5.1.2, 6.3.5.5). Catalysed by carbamoyl-phosphate synthase large subunit: carB; carbamoyl-phosphate synthase small subunit: carA; phosphoribosylformylglycinamidine synthase subunit PurQ / glutaminase: purQ.
* 2-Oxoglutarate <=> L-Glutamate. L-Glutamate + NAD+ + H2O <=> 2-Oxoglutarate + Ammonia + NADH + H+ (R00243, EC 1.4.1.3). Catalysed by glutamate dehydrogenase (NAD(P)+): GCU68_01340, GCU68_12250, GCU68_12265.
* 2-Hydroxy-3-oxopropanoate <=> 2-Dehydro-3-deoxy-D-glucarate. 2-Hydroxy-3-oxopropanoate + Pyruvate <=> 2-Dehydro-3-deoxy-D-glucarate (R03277, EC 4.1.2.20). Catalysed by 2-dehydro-3-deoxyglucarate aldolase: GCU68_08410.
* (4R)-4-Hydroxy-2-oxoglutarate <=> L-erythro-4-Hydroxyglutamate. L-erythro-4-Hydroxyglutamate + 2-Oxoglutarate <=> (4R)-4-Hydroxy-2-oxoglutarate + L-Glutamate (R05052, EC 2.6.1.1). Catalysed by aspartate aminotransferase: GCU68_00965, GCU68_11235, GCU68_14450.
* L-Serine + Glyoxylate <=> Glycine + Hydroxypyruvate. L-Serine + Pyruvate <=> Hydroxypyruvate + L-Alanine (R00585, EC 2.6.1.51). Catalysed by alanine-glyoxylate transaminase / serine-glyoxylate transaminase / serine-pyruvate transaminase: GCU68_14850.
* Glycine <=> L-Threonine. L-Threonine <=> Glycine + Acetaldehyde (R00751, EC 4.1.2.48). Catalysed by threonine aldolase: GCU68_05050.
* Ammonia <=> Hydroxylamine. Ammonia + NAD+ + H2O <=> Hydroxylamine + NADH + H+ (R00143, EC 1.7.99.1). Catalysed by hydroxylamine reductase: hcp (GCU68_15615).
* Acetate <=> Acetyl-CoA. ATP + Acetate + CoA <=> ADP + Acetyl-CoA + Orthophosphate (R00229, EC 6.2.1.13). Catalysed by acetate---CoA ligase (ADP-forming): GCU68_05235, GCU68_13925.
* Acetate <=> Acetyl adenylate. ATP + Acetate <=> Diphosphate + Acetyl adenylate (R00316, EC 6.2.1.1). Catalysed by acetyl-CoA synthetase: GCU68_02200, GCU68_02865, GCU68_06290, acs, GCU68_12550, GCU68_14555, GCU68_20025, GCU68_20420.
* Acetyl adenylate <=> Acetyl-CoA. Acetyl adenylate + CoA <=> AMP + Acetyl-CoA (R00236, EC 6.2.1.1). Catalysed by acetyl-CoA synthetase: GCU68_02200, GCU68_02865, GCU68_06290, acs, GCU68_12550, GCU68_14555, GCU68_20025, GCU68_20420.
* Acetaldehyde <=> Acetate. Acetaldehyde + NAD+ + H2O <=> Acetate + NADH + H+ (R00710, EC 1.2.1.3). Catalysed by aldehyde dehydrogenase (NAD+): GCU68_12300, GCU68_18690, GCU68_19795, GCU68_20040.
* Methylphosphonate <=> alpha-D-Ribose 1-methylphosphonate 5-triphosphate. ATP + Methylphosphonate <=> alpha-D-Ribose 1-methylphosphonate 5-triphosphate + Adenine (R10185, EC 2.7.8.37). Catalysed by alpha-D-ribose 1-methylphosphonate 5-triphosphate synthase subunit PhnL: GCU68_20330; alpha-D-ribose 1-methylphosphonate 5-triphosphate synthase subunit PhnI: GCU68_20315; alpha-D-ribose 1-methylphosphonate 5-triphosphate synthase subunit PhnH: phnH (GCU68_20310); alpha-D-ribose 1-methylphosphonate 5-triphosphate synthase subunit PhnG: phnG (GCU68_20305).
* alpha-D-Ribose 1-methylphosphonate 5-triphosphate <=> alpha-D-Ribose 1-methylphosphonate 5-phosphate. alpha-D-Ribose 1-methylphosphonate 5-triphosphate + H2O <=> alpha-D-Ribose 1-methylphosphonate 5-phosphate + Diphosphate (R10186, EC 3.6.1.63). Catalysed by alpha-D-ribose 1-methylphosphonate 5-triphosphate diphosphatase: GCU68_20335.
* alpha-D-Ribose 1-methylphosphonate 5-phosphate <=> alpha-D-Ribose 1,2-cyclic phosphate 5-phosphate. alpha-D-Ribose 1-methylphosphonate 5-phosphate + S-Adenosyl-L-methionine + Reduced acceptor <=> alpha-D-Ribose 1,2-cyclic phosphate 5-phosphate + Methane + L-Methionine + 5'-Deoxyadenosine + Acceptor (R10204, EC 4.7.1.1). Catalysed by alpha-D-ribose 1-methylphosphonate 5-phosphate C-P lyase: GCU68_20320.
* alpha-D-Ribose 1,2-cyclic phosphate 5-phosphate <=> D-Ribose 1,5-bisphosphate. alpha-D-Ribose 1,2-cyclic phosphate 5-phosphate + H2O <=> D-Ribose 1,5-bisphosphate (R10205, EC 3.1.4.55). Catalysed by phosphoribosyl 1,2-cyclic phosphate phosphodiesterase: GCU68_08290.
* (S)-Lactate <=> Lactoyl-CoA. Lactoyl-CoA + Propanoate <=> (S)-Lactate + Propanoyl-CoA (R01449, EC 2.8.3.1). Catalysed by propionate CoA-transferase: GCU68_20390.
* Pyruvate <=> (R)-Lactate. (R)-Lactate + 2 Ferricytochrome c <=> Pyruvate + 2 Ferrocytochrome c + 2 H+ (R00197, EC 1.1.2.4). Catalysed by D-lactate dehydrogenase (cytochrome): GCU68_14475, GCU68_19310.
* Acetyl phosphate <=> Acetate. Acetyl phosphate + H2O <=> Acetate + Orthophosphate (R00317, EC 3.6.1.7). Catalysed by acylphosphatase: GCU68_00575.
* L-Cysteate <=> 3-Sulfopyruvate. L-Cysteate + 2-Oxoglutarate <=> 3-Sulfopyruvate + L-Glutamate (R02433, EC 2.6.1.1). Catalysed by aspartate aminotransferase: GCU68_00965, GCU68_11235, GCU68_14450.
* Pyruvate <=> Mercaptopyruvate. Mercaptopyruvate + Thioredoxin <=> Hydrogen sulfide + Pyruvate + Thioredoxin disulfide (R03105, EC 2.8.1.2). Catalysed by thiosulfate/3-mercaptopyruvate sulfurtransferase: GCU68_01860, GCU68_04465, GCU68_05140, GCU68_05145.
* 3-Sulfinylpyruvate <=> 3-Sulfino-L-alanine. 3-Sulfino-L-alanine + 2-Oxoglutarate <=> 3-Sulfinylpyruvate + L-Glutamate (R02619, EC 2.6.1.1). Catalysed by aspartate aminotransferase: GCU68_00965, GCU68_11235, GCU68_14450.
* Taurine <=> Sulfoacetaldehyde. Taurine + 2-Oxoglutarate <=> Sulfoacetaldehyde + L-Glutamate (R01684, EC 2.6.1.55). Catalysed by taurine---2-oxoglutarate transaminase: GCU68_18590, GCU68_18725, GCU68_19380.
* Mercaptopyruvate <=> L-Cysteine. L-Cysteine + 2-Oxoglutarate <=> Mercaptopyruvate + Glutamate (R00896, EC 2.6.1.1). Catalysed by aspartate aminotransferase: GCU68_00965, GCU68_11235, GCU68_14450.
* Phosphoenolpyruvate <=> Pyruvate. Nucleoside triphosphate + Pyruvate <=> NDP + Phosphoenolpyruvate (R02320, EC 2.7.1.40). Catalysed by pyruvate kinase: pyk.
* Phosphoenolpyruvate <=> Enolpyruvoyl-2-diphospho-5'-guanosine. Phosphoenolpyruvate + GTP <=> Enolpyruvoyl-2-diphospho-5'-guanosine + Diphosphate (R12646, EC 2.7.7.105). Catalysed by 2-phospho-L-lactate/phosphoenolpyruvate guanylyltransferase: cofC.
* Enolpyruvoyl-2-diphospho-5'-guanosine <=> Dehydro coenzyme F420-0. Enolpyruvoyl-2-diphospho-5'-guanosine + 7,8-Didemethyl-8-hydroxy-5-deazariboflavin <=> GMP + Dehydro coenzyme F420-0 (R12648, EC 2.7.8.28). Catalysed by LPPG:FO 2-phospho-L-lactate transferase: GCU68_14710.
* Oxaloacetate <=> L-Aspartate. L-Aspartate + H2O + Oxygen <=> Oxaloacetate + Ammonia + Hydrogen peroxide (R00357, EC 1.4.3.16). Catalysed by L-aspartate oxidase: GCU68_03375.
* L-Threonine O-3-phosphate <=> D-1-Aminopropan-2-ol O-phosphate. L-Threonine O-3-phosphate <=> D-1-Aminopropan-2-ol O-phosphate + CO2 (R06530, EC 4.1.1.81). Catalysed by threonine-phosphate decarboxylase: GCU68_01835.
* 2-Oxoglutarate <=> Succinyl-CoA. 2-Oxoglutarate + CoA + NAD+ <=> Succinyl-CoA + CO2 + NADH + H+ (R08549, EC 1.2.1.105). Catalysed by dihydrolipoyl dehydrogenase: lpdA.
* D-Glutamate <=> D-Glutamine. D-Glutamine + H2O <=> D-Glutamate + Ammonia (R01579, EC 3.5.1.2). Catalysed by phosphoribosylformylglycinamidine synthase subunit PurQ / glutaminase: purQ.
* (3S)-Citramalyl-CoA <=> Itaconyl-CoA. (3S)-Citramalyl-CoA <=> Itaconyl-CoA + H2O (R02491, EC 4.2.1.56). Catalysed by itaconyl-CoA hydratase: GCU68_04235, GCU68_20760.
* (3S)-Citramalyl-CoA <=> (S)-2-Methylmalate. Succinyl-CoA + (S)-2-Methylmalate <=> Succinate + (3S)-Citramalyl-CoA (R03154, EC 2.8.3.22). Catalysed by itaconate CoA-transferase: GCU68_20755.
* trans,trans-Farnesyl diphosphate <=> Squalene. 2 trans,trans-Farnesyl diphosphate + NADPH + H+ <=> Squalene + 2 Diphosphate + NADP+ (R06223, EC 2.5.1.21). Catalysed by farnesyl-diphosphate farnesyltransferase: GCU68_12135.
* 5'-Methylthioadenosine <=> 5'-S-Methyl-5'-thioinosine. 5'-Methylthioadenosine + H2O <=> 5'-S-Methyl-5'-thioinosine + Ammonia (R09660, EC 3.5.4.31). Catalysed by 5-methylthioadenosine/S-adenosylhomocysteine deaminase: GCU68_05595, GCU68_10610.
* Succinate semialdehyde <=> 2,4-Dihydroxyhept-2-enedioate. Succinate semialdehyde + Pyruvate <=> 2,4-Dihydroxyhept-2-enedioate (R01647, EC 4.1.2.52). Catalysed by 4-hydroxy-2-oxoheptanedioate aldolase: GCU68_19270.
* 2-Hydroxy-6-oxoocta-2,4,7-trienoate <=> 3-Vinylcatechol. 3-Vinylcatechol + Oxygen <=> 2-Hydroxy-6-oxoocta-2,4,7-trienoate (R05404, EC 1.13.11.2). Catalysed by catechol 2,3-dioxygenase: GCU68_09480.
* 2-Methylpropanoyl-CoA <=> 2-Methylprop-2-enoyl-CoA. 2-Methylpropanoyl-CoA + Acceptor <=> 2-Methylprop-2-enoyl-CoA + Reduced acceptor (R02661, EC 1.3.8.7). Catalysed by acyl-CoA dehydrogenase: GCU68_02215, GCU68_04220, GCU68_06285, GCU68_16475, GCU68_20765.
* (S)-Methylmalonate semialdehyde <=> Propanoyl-CoA. (S)-Methylmalonate semialdehyde + CoA + NAD+ <=> Propanoyl-CoA + CO2 + NADH + H+ (R00935, EC 1.2.1.27). Catalysed by malonate-semialdehyde dehydrogenase (acetylating) / methylmalonate-semialdehyde dehydrogenase: mmsA.
* (S)-Methylmalonate semialdehyde <=> Methylmalonate. (S)-Methylmalonate semialdehyde + NAD+ + H2O <=> Methylmalonate + NADH + H+ (R03869, EC 1.2.1.3). Catalysed by aldehyde dehydrogenase (NAD+): GCU68_12300, GCU68_18690, GCU68_19795, GCU68_20040.
* 2-Phenylacetamide <=> Phenylacetic acid. 2-Phenylacetamide + H2O <=> Phenylacetic acid + Ammonia (R02540, EC 3.5.1.4). Catalysed by amidase: GCU68_00300, GCU68_00305, GCU68_07220, GCU68_13595, GCU68_18680.
* L-Phenylalanine <=> 2-Phenylacetamide. L-Phenylalanine + Oxygen <=> 2-Phenylacetamide + CO2 (R00698, EC 1.11.1.21). Catalysed by catalase-peroxidase: katG (GCU68_10565).
* Mandelonitrile <=> Prunasin. Prunasin + H2O <=> Mandelonitrile + D-Glucose (R02558, EC 3.2.1.21). Catalysed by beta-glucosidase: GCU68_20180.
* Prunasin <=> Amygdalin. Prunasin + D-Glucose <=> Amygdalin + H2O (R02985, EC 3.2.1.21). Catalysed by beta-glucosidase: GCU68_20180.
* Quercetin <=> Isoquercitrin. Isoquercitrin + H2O <=> Quercetin + beta-D-Glucose (R13065, EC 3.2.1.21). Catalysed by beta-glucosidase: GCU68_20180.
* 4-Coumaryl alcohol <=> p-Hydroxyphenyl lignin (R04007, EC 1.11.1.21). Catalysed by catalase-peroxidase: katG.
* Coniferyl alcohol <=> Guaiacyl lignin (R02596, EC 1.11.1.21). Catalysed by catalase-peroxidase: katG.
* Sinapyl alcohol <=> Syringyl lignin (R03919, EC 1.11.1.21). Catalysed by catalase-peroxidase: katG.
* Itaconate <=> Itaconyl-CoA. ATP + Itaconate + CoA <=> ADP + Orthophosphate + Itaconyl-CoA (R02404, EC 6.2.1.5). Catalysed by succinyl-CoA synthetase alpha subunit: sucD; succinyl-CoA synthetase beta subunit: sucC.
* Itaconate <=> Itaconyl-CoA. Succinyl-CoA + Itaconate <=> Succinate + Itaconyl-CoA (R02407, EC 2.8.3.-). Catalysed by itaconate CoA-transferase: GCU68_20755.
* Glycerone phosphate <=> Methylglyoxal. Glycerone phosphate <=> Methylglyoxal + Orthophosphate (R01016, EC 4.2.3.3). Catalysed by methylglyoxal synthase: GCU68_15990.
* 6-Deoxy-5-ketofructose 1-phosphate <=> 2-Amino-3,7-dideoxy-D-threo-hept-6-ulosonic acid. L-Aspartate 4-semialdehyde + 6-Deoxy-5-ketofructose 1-phosphate <=> 2-Amino-3,7-dideoxy-D-threo-hept-6-ulosonic acid + Hydroxypyruvaldehyde phosphate (R08568, EC 2.2.1.10). Catalysed by fructose-bisphosphate aldolase / 2-amino-3,7-dideoxy-D-threo-hept-6-ulosonate synthase: GCU68_10270.
* 2-Amino-3,7-dideoxy-D-threo-hept-6-ulosonic acid <=> 3-Dehydroquinate. 2-Amino-3,7-dideoxy-D-threo-hept-6-ulosonic acid + H2O + NAD+ <=> 3-Dehydroquinate + Ammonia + NADH + H+ (R08569, EC 1.4.1.24). Catalysed by 3-dehydroquinate synthase II: GCU68_10245.
* GDP <=> GTP. GTP + Pyruvate <=> GDP + Phosphoenolpyruvate (R00430, EC 2.7.1.40). Catalysed by pyruvate kinase: pyk.
* GTP <=> 3',5'-Cyclic GMP. GTP <=> 3',5'-Cyclic GMP + Diphosphate (R00434, EC 4.6.1.1). Catalysed by adenylate cyclase, class 2: cyaB (GCU68_14020).
* 3',5'-Cyclic GMP <=> GMP. 3',5'-Cyclic GMP + H2O <=> GMP (R01234, EC 3.1.4.17). Catalysed by 3',5'-cyclic-nucleotide phosphodiesterase: GCU68_08330.
* Xanthosine 5'-phosphate <=> Xanthosine. Xanthosine 5'-phosphate + H2O <=> Xanthosine + Orthophosphate (R02719, EC 3.1.3.5). Catalysed by 5'/3'-nucleotidase: surE.
* dGTP <=> dGMP. dGTP + H2O <=> dGMP + Diphosphate (R01855, EC 3.6.1.-). Catalysed by XTP/dITP diphosphohydrolase: GCU68_02505.
* Deoxyguanosine <=> dGMP. dGMP + H2O <=> Deoxyguanosine + Orthophosphate (R01968, EC 3.1.3.5). Catalysed by 5'/3'-nucleotidase: surE.
* GTP <=> 2-Amino-5-formylamino-6-(5-phospho-D-ribosylamino)pyrimidin-4(3H)-one. GTP + 3 H2O <=> 2-Amino-5-formylamino-6-(5-phospho-D-ribosylamino)pyrimidin-4(3H)-one + 2 Orthophosphate (R07306, EC 3.5.4.29). Catalysed by GTP cyclohydrolase IIa: GCU68_13760.
* GTP <=> 7,8-Dihydroneopterin 2',3'-cyclic phosphate. GTP + H2O <=> 7,8-Dihydroneopterin 2',3'-cyclic phosphate + Formate + Diphosphate (R10348, EC 3.5.4.39). Catalysed by GTP cyclohydrolase IV: GCU68_03520.
* Dihydrofolate <=> Folate. Dihydrofolate + NAD+ <=> Folate + NADH + H+ (R02235, EC 1.5.1.3). Catalysed by dihydrofolate reductase: GCU68_14100.
* Folate <=> Tetrahydrofolate. Tetrahydrofolate + 2 NAD+ <=> Folate + 2 NADH + 2 H+ (R00937, EC 1.5.1.3). Catalysed by dihydrofolate reductase: GCU68_14100.
* Tetrahydrofolate <=> 10-Formyltetrahydrofolate. 10-Formyltetrahydrofolate + H2O <=> Formate + Tetrahydrofolate (R00944, EC 3.5.1.10). Catalysed by formyltetrahydrofolate deformylase: GCU68_09450.
* Folinic acid <=> 5,10-Methenyltetrahydrofolate. ATP + Folinic acid + H+ <=> ADP + Orthophosphate + 5,10-Methenyltetrahydrofolate (R02301, EC 6.3.3.2). Catalysed by 5-formyltetrahydrofolate cyclo-ligase: GCU68_09970.
* Tetrahydrofolate <=> 10-Formyltetrahydrofolate. L-Methionyl-tRNA + 10-Formyltetrahydrofolate <=> Tetrahydrofolate + N-Formylmethionyl-tRNA (R03940, EC 2.1.2.9). Catalysed by methionyl-tRNA formyltransferase: GCU68_09765.
* Tetrahydrofolate <=> 5,10-Methenyltetrahydrofolate. 5'-Phosphoribosylglycinamide + 5,10-Methenyltetrahydrofolate + H2O <=> 5'-Phosphoribosyl-N-formylglycinamide + Tetrahydrofolate (R04326, EC 2.1.2.2). Catalysed by phosphoribosylglycinamide/phosphoribosylaminoimidazolecarboxamide formyltransferase: purH.
* Folate <=> Tetrahydrofolate. Tetrahydrofolate + 2 NADP+ <=> Folate + 2 NADPH + 2 H+ (R00940, EC 1.5.1.3). Catalysed by dihydrofolate reductase: GCU68_14100.
* Dihydrofolate <=> Folate. Dihydrofolate + NADP+ <=> Folate + NADPH + H+ (R02236, EC 1.5.1.3). Catalysed by dihydrofolate reductase: GCU68_14100.
* L-Methionine <=> Methanethiol. O-Acetyl-L-homoserine + Methanethiol <=> L-Methionine + Acetate (R00651, EC 2.5.1.49). Catalysed by O-acetylhomoserine (thiol)-lyase: GCU68_06575, GCU68_09345.
* Methanethiol <=> Hydrogen sulfide. Methanethiol + Oxygen + H2O <=> Hydrogen sulfide + Formaldehyde + Hydrogen peroxide (R01851, EC 1.8.3.4). Catalysed by methanethiol oxidase: GCU68_10655, GCU68_17175.
* Thiosulfate <=> Sulfite. Thiosulfate + Cyanide ion <=> Sulfite + Thiocyanate (R01931, EC 2.8.1.1). Catalysed by thiosulfate/3-mercaptopyruvate sulfurtransferase: GCU68_01860, GCU68_04465, GCU68_05140, GCU68_05145.
* Adenylyl sulfate <=> P1,P4-Bis(5'-adenosyl)tetraphosphate. Adenylyl sulfate + ATP <=> Sulfate + P1,P4-Bis(5'-adenosyl)tetraphosphate (R01618, EC 2.7.7.53). Catalysed by ATP adenylyltransferase: GCU68_03280.
* AMP <=> Adenine. AMP + Diphosphate <=> Adenine + 5-Phospho-alpha-D-ribose 1-diphosphate (R00190, EC 2.4.2.7). Catalysed by adenine phosphoribosyltransferase: GCU68_00340, GCU68_02005, GCU68_10395, GCU68_14365.
* P1,P4-Bis(5'-adenosyl)tetraphosphate <=> ADP. ADP + ATP <=> Orthophosphate + P1,P4-Bis(5'-adenosyl)tetraphosphate (R00126, EC 2.7.7.53). Catalysed by ATP adenylyltransferase: GCU68_03280.
* ATP <=> 3',5'-Cyclic AMP. ATP <=> 3',5'-Cyclic AMP + Diphosphate (R00089, EC 4.6.1.1). Catalysed by adenylate cyclase, class 2: cyaB.
* 3',5'-Cyclic AMP <=> AMP. 3',5'-Cyclic AMP + H2O <=> AMP (R00191, EC 3.1.4.17). Catalysed by 3',5'-cyclic-nucleotide phosphodiesterase: GCU68_08330.
* dATP <=> dADP. dATP + Pyruvate <=> dADP + Phosphoenolpyruvate (R01138, EC 2.7.1.40). Catalysed by pyruvate kinase: pyk.
* dADP <=> dAMP. ATP + dAMP <=> ADP + dADP (R01547, EC 2.7.4.3). Catalysed by adenylate kinase: GCU68_16210; adenylate kinase: GCU68_14675.
* dAMP <=> Deoxyadenosine. dAMP + H2O <=> Deoxyadenosine + Orthophosphate (R02088, EC 3.1.3.5). Catalysed by 5'/3'-nucleotidase: surE.
* Hydrogen sulfide <=> Sulfur. Hydrogen sulfide + NAD+ <=> Sulfur + NADH + H+ (R10419, EC 1.8.1.18). Catalysed by CoA-dependent NAD(P)H sulfur oxidoreductase: GCU68_11875.
* Hydrogen sulfide <=> Sulfur. Hydrogen sulfide + NADP+ <=> Sulfur + NADPH + H+ (R10438, EC 1.8.1.18). Catalysed by CoA-dependent NAD(P)H sulfur oxidoreductase: GCU68_11875.
* Cob(I)yrinate a,c diamide <=> Adenosyl cobyrinate a,c diamide. Cob(I)yrinate a,c diamide + ATP <=> Adenosyl cobyrinate a,c diamide + Triphosphate (R05220, EC 2.5.1.17). Catalysed by cob(I)alamin adenosyltransferase: GCU68_16420; cob(I)alamin adenosyltransferase: GCU68_20525.
* 1-(5'-Phosphoribosyl)-5-amino-4-imidazolecarboxamide <=> 5-Amino-4-imidazolecarboxyamide. 1-(5'-Phosphoribosyl)-5-amino-4-imidazolecarboxamide + Diphosphate <=> 5-Amino-4-imidazolecarboxyamide + 5-Phospho-alpha-D-ribose 1-diphosphate (R04378, EC 2.4.2.7). Catalysed by adenine phosphoribosyltransferase: GCU68_00340, GCU68_02005, GCU68_10395, GCU68_14365.
* 2-Oxobutanoate <=> Propanoyl-CoA. 2 Oxidized ferredoxin + 2-Oxobutanoate + CoA <=> 2 Reduced ferredoxin + Propanoyl-CoA + CO2 + 2 H+ (R01199, EC 1.2.7.1). Catalysed by pyruvate ferredoxin oxidoreductase alpha subunit: GCU68_13160; pyruvate ferredoxin oxidoreductase beta subunit: GCU68_13165.
* D-Fructose <=> D-Fructose 6-phosphate. ATP + D-Fructose <=> ADP + D-Fructose 6-phosphate (R00760, EC 2.7.1.4). Catalysed by fructokinase: GCU68_00830.
* D-Fructose 1-phosphate <=> Glycerone phosphate. D-Fructose 1-phosphate <=> Glycerone phosphate + D-Glyceraldehyde (R02568, EC 4.1.2.13). Catalysed by fructose-bisphosphate aldolase, class I: GCU68_12210; fructose-bisphosphate aldolase / 2-amino-3,7-dideoxy-D-threo-hept-6-ulosonate synthase: GCU68_10270.
* beta-D-Glucose <=> beta-D-Glucose 6-phosphate. ATP + beta-D-Glucose <=> ADP + beta-D-Glucose 6-phosphate (R01600, EC 2.7.1.2). Catalysed by glucokinase: GCU68_02640, GCU68_18650.
* beta-D-Glucose <=> beta-D-Glucose 6-phosphate. beta-D-Glucose + ADP <=> beta-D-Glucose 6-phosphate + AMP (R09086, EC 2.7.1.147). Catalysed by ADP-dependent phosphofructokinase/glucokinase: GCU68_12220.
* CMP <=> Cytidine. CMP + H2O <=> Cytidine + Orthophosphate (R00511, EC 3.1.3.5). Catalysed by 5'/3'-nucleotidase: surE.
* Cytidine <=> Uridine. Cytidine + H2O <=> Uridine + Ammonia (R01878, EC 3.5.4.5). Catalysed by cytidine deaminase: cdd (GCU68_00510).
* CDP <=> CMP. ATP + CMP <=> ADP + CDP (R00512, EC 2.7.4.25). Catalysed by CMP/dCMP kinase: GCU68_14560, GCU68_16225.
* dCTP <=> dUTP. dCTP + H2O <=> dUTP + Ammonia (R02325, EC 3.5.4.13). Catalysed by dCTP deaminase: GCU68_13285.
* dUDP <=> dUMP. ATP + dUMP <=> ADP + dUDP (R02098, EC 2.7.4.9). Catalysed by dTMP kinase: GCU68_09380.
* (S)-5-Amino-3-oxohexanoic acid <=> L-3-Aminobutyryl-CoA. (S)-5-Amino-3-oxohexanoic acid + Acetyl-CoA <=> L-3-Aminobutyryl-CoA + Acetoacetate (R10564, EC 2.3.1.247). Catalysed by 3-keto-5-aminohexanoate cleavage enzyme: GCU68_19320, GCU68_20075.
* Cadaverine <=> 5-Aminopentanal. Cadaverine + H2O + Oxygen <=> 5-Aminopentanal + Ammonia + Hydrogen peroxide (R06740, EC 1.4.3.21). Catalysed by primary-amine oxidase: GCU68_08890.
* L-Serine <=> 5,10-Methylenetetrahydromethanopterin. L-Serine + 5,6,7,8-Tetrahydromethanopterin <=> 5,10-Methylenetetrahydromethanopterin + Glycine + H2O (R09099, EC 2.1.2.1). Catalysed by glycine hydroxymethyltransferase: GCU68_06390, GCU68_14170.
* Chitin <=> N-Acetyl-D-glucosamine. Chitin + H2O <=> N-Acetyl-D-glucosamine + Chitin (R01206, EC 3.2.1.14). Catalysed by chitinase: GCU68_15905.
* Chitin <=> Chitobiose. Chitin + H2O <=> Chitobiose + Chitin (R02334, EC 3.2.1.14). Catalysed by chitinase: GCU68_15905.
* Protoporphyrin <=> Magnesium protoporphyrin. ATP + Protoporphyrin + Magnesium cation + H2O <=> ADP + Orthophosphate + Magnesium protoporphyrin + 2 H+ (R03877, EC 6.6.1.1). Catalysed by magnesium chelatase subunit D: GCU68_10975.
* Heme <=> Heme O. Heme + H2O + trans,trans-Farnesyl diphosphate <=> Heme O + Diphosphate (R07411, EC 2.5.1.141). Catalysed by heme o synthase: GCU68_11000.
* Heme O <=> Heme A. Heme O + H2O + 2 Acceptor <=> Heme A + 2 Reduced acceptor (R07412, EC 1.17.99.9). Catalysed by heme a synthase: GCU68_15635.
* Hydroxyproline <=> L-1-Pyrroline-3-hydroxy-5-carboxylate. Hydroxyproline + NAD+ <=> L-1-Pyrroline-3-hydroxy-5-carboxylate + NADH + H+ (R03291, EC 1.5.1.2). Catalysed by pyrroline-5-carboxylate reductase: proC.
* Hydroxyproline <=> L-1-Pyrroline-3-hydroxy-5-carboxylate. Hydroxyproline + NADP+ <=> L-1-Pyrroline-3-hydroxy-5-carboxylate + NADPH + H+ (R03293, EC 1.5.1.2). Catalysed by pyrroline-5-carboxylate reductase: proC.
* L-Proline <=> D-Proline (R01255, EC 5.1.1.4). Catalysed by proline racemase: GCU68_19830.
* alpha-D-Ribose 1-phosphate <=> D-Ribose 5-phosphate (R01057, EC 5.4.2.2, 5.4.2.7). Catalysed by phosphomannomutase / phosphoglucomutase: glmM; phosphopentomutase: GCU68_00515.
* UMP <=> Uridine. UMP + H2O <=> Uridine + Orthophosphate (R00963, EC 3.1.3.5). Catalysed by 5'/3'-nucleotidase: surE.
* UMP <=> Uracil. UMP + Diphosphate <=> Uracil + 5-Phospho-alpha-D-ribose 1-diphosphate (R00966, EC 2.4.2.9). Catalysed by uracil phosphoribosyltransferase: upp (GCU68_07470).
* Riboflavin <=> FMN. CTP + Riboflavin <=> CDP + FMN (R08574, EC 2.7.1.161). Catalysed by riboflavin kinase, archaea type: GCU68_01240.
* Thiamin diphosphate <=> Thiamin triphosphate. Thiamin diphosphate + ADP <=> Thiamin triphosphate + AMP (R11319, EC 2.7.4.3). Catalysed by adenylate kinase: GCU68_16210.
* Inositol 1-phosphate <=> myo-Inositol. Inositol 1-phosphate + H2O <=> myo-Inositol + Orthophosphate (R01185, EC 3.1.3.25). Catalysed by myo-inositol-1(or 4)-monophosphatase: GCU68_15555, GCU68_16410, GCU68_20215.
* myo-Inositol <=> 2,4,6/3,5-Pentahydroxycyclohexanone. myo-Inositol + NAD+ <=> 2,4,6/3,5-Pentahydroxycyclohexanone + NADH + H+ (R01183, EC 1.1.1.18). Catalysed by myo-inositol 2-dehydrogenase / D-chiro-inositol 1-dehydrogenase: GCU68_21160.
* Links Ubiquinol and Ubiquinone. 2 Ubiquinol + Oxygen + 4 H+ <=> 2 Ubiquinone + 2 H2O + 4 H+ (R11325, EC 7.1.1.7). Catalysed by cytochrome bd ubiquinol oxidase subunit I: GCU68_04415, GCU68_11765; cytochrome bd ubiquinol oxidase subunit II: GCU68_04410, GCU68_11760.
* Sucrose <=> D-Glucose + D-Fructose. Sucrose + H2O <=> D-Fructose + D-Glucose (R00801, EC 3.2.1.26). Catalysed by beta-fructofuranosidase: GCU68_19510.
* D-Glucose <=> Sucrose. D-Glucose + Levan <=> Sucrose + Levan (R05140, EC 2.4.1.10). Catalysed by levansucrase: GCU68_19505.
* D-Glucose + ADP-glucose <=> alpha,alpha-Trehalose. ADP-glucose + D-Glucose <=> alpha,alpha-Trehalose + ADP (R08946, EC 2.4.1.245). Catalysed by trehalose synthase: GCU68_11465.
* UDP-glucose <=> alpha,alpha'-Trehalose 6-phosphate. UDP-glucose + alpha-D-Glucose 6-phosphate <=> UDP + alpha,alpha'-Trehalose 6-phosphate (R02737, EC 2.4.1.15). Catalysed by trehalose 6-phosphate synthase/phosphatase: GCU68_20915.
* alpha,alpha'-Trehalose 6-phosphate <=> alpha,alpha-Trehalose. alpha,alpha'-Trehalose 6-phosphate + H2O <=> alpha,alpha-Trehalose + Orthophosphate (R02778, EC 3.1.3.12). Catalysed by trehalose 6-phosphate phosphatase: otsB (GCU68_20910); trehalose 6-phosphate synthase/phosphatase: GCU68_20915.
* Cellobiose <=> D-Glucose. Cellobiose + H2O <=> 2 D-Glucose (R00306, EC 3.2.1.21). Catalysed by beta-glucosidase: GCU68_20180.
* Cellodextrin <=> Cellobiose. Cellodextrin + (n-2) H2O <=> (n-2) D-Glucose + Cellobiose (R02887, EC 3.2.1.21). Catalysed by beta-glucosidase: GCU68_20180.
* beta-D-Glucoside <=> D-Glucose. beta-D-Glucoside + H2O <=> D-Glucose + ROH (R03527, EC 3.2.1.21). Catalysed by beta-glucosidase: GCU68_20180.
* UDP-glucose <=> alpha,alpha-Trehalose. UDP-glucose + D-Glucose <=> alpha,alpha-Trehalose + UDP (R11306, EC 2.4.1.245). Catalysed by trehalose synthase: GCU68_11465.
* D-Glucuronolactone <=> D-Glucarate. D-Glucuronolactone + NAD+ + 2 H2O <=> D-Glucarate + NADH + H+ (R02957, EC 1.2.1.3). Catalysed by aldehyde dehydrogenase (NAD+): GCU68_12300, GCU68_18690, GCU68_19795, GCU68_20040.
* 5-Dehydro-4-deoxy-D-glucarate <=> 2-Hydroxy-3-oxopropanoate. 5-Dehydro-4-deoxy-D-glucarate <=> Pyruvate + 2-Hydroxy-3-oxopropanoate (R02754, EC 4.1.2.20). Catalysed by 2-dehydro-3-deoxyglucarate aldolase: GCU68_08410.
* L-Arabinose <=> L-Arabinono-1,4-lactone. L-Arabinose + NAD+ <=> L-Arabinono-1,4-lactone + NADH + H+ (R01757, EC 1.1.1.376). Catalysed by L-arabinose 1-dehydrogenase [NAD(P)+]: GCU68_00750.
* L-Arabinose <=> L-Arabinono-1,4-lactone. L-Arabinose + NADP+ <=> L-Arabinono-1,4-lactone + NADPH + H+ (R10787, EC 1.1.1.376). Catalysed by L-arabinose 1-dehydrogenase [NAD(P)+]: GCU68_00750.
* Adenosyl cobyrinate hexaamide <=> Adenosyl cobinamide. Adenosyl cobyrinate hexaamide + (R)-1-Aminopropan-2-ol <=> Adenosyl cobinamide + H2O (R05226, EC 3.5.1.90). Catalysed by adenosylcobinamide hydrolase: GCU68_01840.
* Indole-3-acetaldehyde <=> Indole-3-acetate. Indole-3-acetaldehyde + NAD+ + H2O <=> Indole-3-acetate + NADH + H+ (R02678, EC 1.2.1.3). Catalysed by aldehyde dehydrogenase (NAD+): GCU68_12300, GCU68_18690, GCU68_19795, GCU68_20040.
* (Indol-3-yl)acetamide <=> Indole-3-acetate. (Indol-3-yl)acetamide + H2O <=> Indole-3-acetate + Ammonia (R03096, EC 3.5.1.4). Catalysed by amidase: GCU68_00300, GCU68_00305, GCU68_07220, GCU68_13595, GCU68_18680.
* 3-Hydroxyanthranilate <=> Cinnavalininate. 2 3-Hydroxyanthranilate + 4 Oxygen <=> Cinnavalininate + 2 Superoxide + 2 Hydrogen peroxide + 2 H+ (R02670, EC 1.11.1.21). Catalysed by catalase-peroxidase: katG.
* Nicotinate D-ribonucleotide <=> Nicotinate. Nicotinate D-ribonucleotide + Diphosphate + ADP + Orthophosphate <=> Nicotinate + 5-Phospho-alpha-D-ribose 1-diphosphate + ATP + H2O + H+ (R01724, EC 6.3.4.21). Catalysed by nicotinate phosphoribosyltransferase: GCU68_04560, GCU68_11405.
* Nicotinate D-ribonucleotide <=> Nicotinate D-ribonucleoside. Nicotinate D-ribonucleotide + H2O <=> Nicotinate D-ribonucleoside + Orthophosphate (R03346, EC 3.1.3.5). Catalysed by 5'/3'-nucleotidase: surE.
* NAD+ <=> NADP+. ATP + NAD+ <=> ADP + NADP+ (R00104, EC 2.7.1.23). Catalysed by NAD+ kinase: GCU68_03540, GCU68_11335.
* NAD+ <=> Nicotinamide. NAD+ + Histone N6-acetyl-L-lysine + H2O <=> Nicotinamide + Histone-L-lysine + O-Acetyl-ADP-ribose + H+ (R10633, EC 2.3.1.286). Catalysed by NAD-dependent protein deacetylase/lipoamidase: GCU68_01205.
* NAD+ <=> Nicotinamide. NAD+ + Protein N6-acetyl-L-lysine + H2O <=> Nicotinamide + Protein lysine + O-Acetyl-ADP-ribose + H+ (R10634, EC 2.3.1.286). Catalysed by NAD-dependent protein deacetylase/lipoamidase: GCU68_01205.
* dGDP <=> dGTP. dGTP + Pyruvate <=> dGDP + Phosphoenolpyruvate (R01858, EC 2.7.1.40). Catalysed by pyruvate kinase: pyk.
